Lactobacillus paralimentarius DSM 13961 = JCM 10707 (Tjmoutinho/Lactobacillus): Peptidoglycan biosynthesis
Organism: Companilactobacillus paralimentarius
7 reactions and 7 genes.
The model file names no subsystems; reactions are grouped by the subsystem or pathway that their identifiers have in BiGG, VMH, KEGG or MetaCyc, so a group may be only a fragment of its pathway.

- ATP + L-Lysine + UDP-N-acetylmuramoyl-L-alanyl-D-glutamate ⇌ ADP + Phosphate + H+ + UDP-N-acetylmuramoyl-L-alanyl-D-glutamyl-L-lysine in the cytosol. UDP-N-acetylmuramoyl-L-alanyl-D-glutamate:L-lysine gamma-ligase (ADP-forming) (EC 6.3.2.7), encoded by 1423765_._3_._peg_._1072 or 1423765_._3_._peg_._205.
- H2O + Bactoprenyl diphosphate → Phosphate + 2 H+ + Undecaprenylphosphate in the cytosol. Undecaprenyl-diphosphate phosphohydrolase (EC 3.6.1.27), encoded by 1423765_._3_._peg_._1665 or 1423765_._3_._peg_._1666.
- Undecaprenylphosphate + UDPMurAc(oyl-L-Ala-D-gamma-Glu-L-Lys-D-Ala-D-Ala) ⇌ UMP + MurAc(oyl-L-Ala-D-gamma-Glu-L-Lys-D-Ala-D-Ala)-diphospho- undecaprenol in the cytosol. UDPMurAc(oyl-L-Ala-D-gamma-Glu-L-Lys-D-Ala-D-Ala):undecaprenyl-phosphate phospho-N-acetylmuramoyl-pentapeptide-transferase (EC 2.7.8.13), encoded by 1423765_._3_._peg_._2455.
- Undecaprenylphosphate + UDP-N-acetylmuramoyl-L-alanyl-D-glutamyl-6-carboxy-L-lysyl-D-alanyl- D-alanine ⇌ UMP + Undecaprenyl-diphospho-N-acetylmuramoyl-L-alanyl-D-glutamyl-meso-2-6-diaminopimeloyl-D-alanyl-D-alanine in the cytosol. UDP-N-acetylmuramoyl-L-alanyl-gamma-D-glutamyl-meso-2,6-diaminopimeloyl-D-alanyl-D-alanine:undecaprenyl-phosphate phospho-N-acetylmuramoyl-pentapeptide-transferase (EC 2.7.8.13), encoded by 1423765_._3_._peg_._2455.
- UDP-N-acetylglucosamine + Undecaprenyl-diphospho-N-acetylmuramoyl-L-alanyl-D-glutamyl-meso-2-6-diaminopimeloyl-D-alanyl-D-alanine ⇌ UDP + Undecaprenyl-diphospho-N-acetylmuramoyl--N-acetylglucosamine-L-ala-D-glu-meso-2-6-diaminopimeloyl-D-ala-D-ala in the cytosol. UDP-N-acetyl-D-glucosamine:undecaprenyl-diphospho-N-acetylmuramoyl-L-alanyl-gamma-D-glutamyl-meso-2,6-diaminopimeloyl-D-alanyl-D-alanine 4-beta-N-acetylglucosaminlytransferase (EC 2.4.1.227), encoded by 1423765_._3_._peg_._2453.
- UDP-N-acetylglucosamine + MurAc(oyl-L-Ala-D-gamma-Glu-L-Lys-D-Ala-D-Ala)-diphospho- undecaprenol ⇌ UDP + Undecaprenyl-diphospho-N-acetylmuramoyl-(N-acetylglucosamine)-L-alanyl-gamma-D-glutamyl-L-lysyl-D-alanyl-D-alanine in the cytosol. UDP-N-acetyl-D-glucosamine:N-acetyl-alpha-D-muramyl(oyl-L-Ala-gamma-D-Glu-L-Lys-D-Ala-D-Ala)-diphosphoundecaprenol 4-beta-N-acetylglucosaminlytransferase (EC 2.4.1.227), encoded by 1423765_._3_._peg_._2453.
- ATP + NH3 + Undecaprenyl-diphospho-N-acetylmuramoyl-(N-acetylglucosamine)-L-alanyl-gamma-D-glutamyl-L-lysyl-D-alanyl-D-alanine → ADP + Phosphate + H+ + Undecaprenyl-diphospho-N-acetylmuramoyl-(N-acetylglucosamine)-L-alanyl-D-isoglutaminyl-L-lysyl-D-alanyl-D-alanine in the cytosol. Undecaprenyl-diphospho-N-acetylmuramoyl-(N-acetylglucosamine)-L-alanyl-gamma-D-glutamyl-L-lysyl-D-alanyl-D-alanine:ammonia ligase (ADP-forming) (EC 6.3.5.-), encoded by 1423765_._3_._peg_._341.